AGORA2 Salmonella enterica subsp enterica serovar Enteritidis str 543463 22 17: Ascorbate and aldarate metabolism
Organism: Salmonella enterica subsp enterica serovar Enteritidis str 543463 22 17
6 reactions and 4 genes.

1. L-ascorbate 6-phosphate lactonase, EC 3.1.1.-
   L-ascorbate-6-phosphate + H2O -> 3-keto-L-gulonate-6-phosphate + H+  (cytosol)
   Genes: SEEE2217_RS31390

2. galactarate dehydratase, EC 4.2.1.42
   D-Galactarate -> 5-Dehydro-4-deoxy-D-glucarate + H2O  (cytosol)
   Genes: SEEE2217_RS36810

3. 5-dehydro-4-deoxyglucarate aldolase, EC 4.1.2.20
   5-Dehydro-4-deoxy-D-glucarate -> 2-Hydroxy-3-oxopropanoate + Pyruvate  (cytosol)
   Genes: SEEE2217_RS36805

4. 2-dehydro-3-deoxyglucarate aldolase (EC 4.1.2.20)
   2-Hydroxy-3-oxopropanoate + Pyruvate <-> 2-Dehydro-3-deoxy-D-glucarate  (cytosol)
   Genes: SEEE2217_RS36805

5. glucarate dehydratase, EC 4.2.1.40
   D-glucarate(2-) -> 5-Dehydro-4-deoxy-D-glucarate + H2O  (cytosol)
   Genes: SEEE2217_RS35375

6. D-glucarate hydro-lyase, EC 4.2.1.40
   D-glucarate(2-) -> 2-Dehydro-3-deoxy-D-glucarate + H2O  (cytosol)
   Genes: SEEE2217_RS35375

Genes: SEEE2217_RS36805, SEEE2217_RS31390, SEEE2217_RS36810, SEEE2217_RS35375